Pathway: Fatty acid biosynthesis - Ralstonia pickettii 12D
KEGG pathway rpf00061
Organism: Ralstonia pickettii 12D (Prokaryotes > Bacteria > Betaproteobacteria > Ralstonia)
The steps and any description are KEGG's general ones. This genome's genes are matched to them by orthology.
Class: Metabolism > Lipid metabolism

## Fatty acid biosynthesis, elongation (module M00083, complete in this genome)
1. Acetyl-[acyl-carrier protein] + Malonyl-[acyl-carrier protein] => Acetoacetyl-[acp]. Acetyl-[acyl-carrier protein] + Malonyl-[acyl-carrier protein] <=> Acetoacetyl-[acp] + CO2 + Acyl-carrier protein (R04355, EC 2.3.1.179, 2.3.1.41). Catalysed by 3-oxoacyl-[acyl-carrier-protein] synthase I: Rpic12D_0315, Rpic12D_3694, Rpic12D_3698; 3-oxoacyl-[acyl-carrier-protein] synthase II: Rpic12D_0984, Rpic12D_3697.
2. Acetoacetyl-[acp] <=> (3R)-3-Hydroxybutanoyl-[acyl-carrier protein]. (3R)-3-Hydroxybutanoyl-[acyl-carrier protein] + NADP+ <=> Acetoacetyl-[acp] + NADPH + H+ (R04533, EC 1.1.1.100). Catalysed by 3-oxoacyl-[acyl-carrier protein] reductase: Rpic12D_0431, Rpic12D_0982, Rpic12D_1983, Rpic12D_2162, Rpic12D_3696, Rpic12D_3747, Rpic12D_3955.
3. (3R)-3-Hydroxybutanoyl-[acyl-carrier protein] <=> But-2-enoyl-[acyl-carrier protein]. (3R)-3-Hydroxybutanoyl-[acyl-carrier protein] <=> But-2-enoyl-[acyl-carrier protein] + H2O (R04428, EC 4.2.1.59). Catalysed by 3-hydroxyacyl-[acyl-carrier-protein] dehydratase: Rpic12D_1353.
4. But-2-enoyl-[acyl-carrier protein] <=> Butyryl-[acp]. Butyryl-[acp] + NAD+ <=> But-2-enoyl-[acyl-carrier protein] + NADH + H+ (R04429, EC 1.3.1.9). Catalysed by enoyl-[acyl-carrier protein] reductase I: Rpic12D_1107. Alternatively: Butyryl-[acp] + NADP+ <=> But-2-enoyl-[acyl-carrier protein] + NADPH + H+ (R04430, EC 1.3.1.10). Catalysed by enoyl-[acyl-carrier protein] reductase I: Rpic12D_1107.
5. Butyryl-[acp] + Malonyl-[acyl-carrier protein] => 3-Oxohexanoyl-[acp]. Butyryl-[acp] + Malonyl-[acyl-carrier protein] <=> 3-Oxohexanoyl-[acp] + CO2 + Acyl-carrier protein (R04952, EC 2.3.1.179, 2.3.1.41). Catalysed by 3-oxoacyl-[acyl-carrier-protein] synthase I: Rpic12D_0315, Rpic12D_3694, Rpic12D_3698; 3-oxoacyl-[acyl-carrier-protein] synthase II: Rpic12D_0984, Rpic12D_3697.
6. 3-Oxohexanoyl-[acp] <=> (3R)-3-Hydroxyhexanoyl-[acyl-carrier protein]. (3R)-3-Hydroxyhexanoyl-[acyl-carrier protein] + NADP+ <=> 3-Oxohexanoyl-[acp] + NADPH + H+ (R04953, EC 1.1.1.100). Catalysed by 3-oxoacyl-[acyl-carrier protein] reductase: Rpic12D_0431, Rpic12D_0982, Rpic12D_1983, Rpic12D_2162, Rpic12D_3696, Rpic12D_3747, Rpic12D_3955.
7. (3R)-3-Hydroxyhexanoyl-[acyl-carrier protein] <=> trans-Hex-2-enoyl-[acp]. (3R)-3-Hydroxyhexanoyl-[acyl-carrier protein] <=> trans-Hex-2-enoyl-[acp] + H2O (R04954, EC 4.2.1.59). Catalysed by 3-hydroxyacyl-[acyl-carrier-protein] dehydratase: Rpic12D_1353.
8. trans-Hex-2-enoyl-[acp] <=> Hexanoyl-[acp]. Hexanoyl-[acp] + NAD+ <=> trans-Hex-2-enoyl-[acp] + NADH + H+ (R04955, EC 1.3.1.9). Catalysed by enoyl-[acyl-carrier protein] reductase I: Rpic12D_1107. Alternatively: Hexanoyl-[acp] + NADP+ <=> trans-Hex-2-enoyl-[acp] + NADPH + H+ (R04956, EC 1.3.1.10). Catalysed by enoyl-[acyl-carrier protein] reductase I: Rpic12D_1107.
9. Hexanoyl-[acp] + Malonyl-[acyl-carrier protein] => 3-Oxooctanoyl-[acp]. Hexanoyl-[acp] + Malonyl-[acyl-carrier protein] <=> 3-Oxooctanoyl-[acp] + CO2 + Acyl-carrier protein (R04957, EC 2.3.1.179, 2.3.1.41). Catalysed by 3-oxoacyl-[acyl-carrier-protein] synthase I: Rpic12D_0315, Rpic12D_3694, Rpic12D_3698; 3-oxoacyl-[acyl-carrier-protein] synthase II: Rpic12D_0984, Rpic12D_3697.
10. 3-Oxooctanoyl-[acp] <=> (3R)-3-Hydroxyoctanoyl-[acyl-carrier protein]. (3R)-3-Hydroxyoctanoyl-[acyl-carrier protein] + NADP+ <=> 3-Oxooctanoyl-[acp] + NADPH + H+ (R04536, EC 1.1.1.100). Catalysed by 3-oxoacyl-[acyl-carrier protein] reductase: Rpic12D_0431, Rpic12D_0982, Rpic12D_1983, Rpic12D_2162, Rpic12D_3696, Rpic12D_3747, Rpic12D_3955.
11. (3R)-3-Hydroxyoctanoyl-[acyl-carrier protein] <=> trans-Oct-2-enoyl-[acp]. (3R)-3-Hydroxyoctanoyl-[acyl-carrier protein] <=> trans-Oct-2-enoyl-[acp] + H2O (R04537, EC 4.2.1.59). Catalysed by 3-hydroxyacyl-[acyl-carrier-protein] dehydratase: Rpic12D_1353.
12. trans-Oct-2-enoyl-[acp] <=> Octanoyl-[acp]. Octanoyl-[acp] + NAD+ <=> trans-Oct-2-enoyl-[acp] + NADH + H+ (R04958, EC 1.3.1.9). Catalysed by enoyl-[acyl-carrier protein] reductase I: Rpic12D_1107. Alternatively: Octanoyl-[acp] + NADP+ <=> trans-Oct-2-enoyl-[acp] + NADPH + H+ (R04959, EC 1.3.1.10). Catalysed by enoyl-[acyl-carrier protein] reductase I: Rpic12D_1107.
13. Octanoyl-[acp] + Malonyl-[acyl-carrier protein] => 3-Oxodecanoyl-[acp]. Octanoyl-[acp] + Malonyl-[acyl-carrier protein] <=> 3-Oxodecanoyl-[acp] + CO2 + Acyl-carrier protein (R04960, EC 2.3.1.179, 2.3.1.41). Catalysed by 3-oxoacyl-[acyl-carrier-protein] synthase I: Rpic12D_0315, Rpic12D_3694, Rpic12D_3698; 3-oxoacyl-[acyl-carrier-protein] synthase II: Rpic12D_0984, Rpic12D_3697.
14. 3-Oxodecanoyl-[acp] <=> (3R)-3-Hydroxydecanoyl-[acyl-carrier protein]. (3R)-3-Hydroxydecanoyl-[acyl-carrier protein] + NADP+ <=> 3-Oxodecanoyl-[acp] + NADPH (R04534, EC 1.1.1.100). Catalysed by 3-oxoacyl-[acyl-carrier protein] reductase: Rpic12D_0431, Rpic12D_0982, Rpic12D_1983, Rpic12D_2162, Rpic12D_3696, Rpic12D_3747, Rpic12D_3955.
15. (3R)-3-Hydroxydecanoyl-[acyl-carrier protein] <=> trans-Dec-2-enoyl-[acp]. (3R)-3-Hydroxydecanoyl-[acyl-carrier protein] <=> trans-Dec-2-enoyl-[acp] + H2O (R04535, EC 4.2.1.59). Catalysed by 3-hydroxyacyl-[acyl-carrier-protein] dehydratase: Rpic12D_1353.
16. trans-Dec-2-enoyl-[acp] <=> Decanoyl-[acp]. Decanoyl-[acp] + NAD+ <=> trans-Dec-2-enoyl-[acp] + NADH + H+ (R04961, EC 1.3.1.9). Catalysed by enoyl-[acyl-carrier protein] reductase I: Rpic12D_1107. Alternatively: Decanoyl-[acp] + NADP+ <=> trans-Dec-2-enoyl-[acp] + NADPH + H+ (R04962, EC 1.3.1.10). Catalysed by enoyl-[acyl-carrier protein] reductase I: Rpic12D_1107.
17. Decanoyl-[acp] + Malonyl-[acyl-carrier protein] => 3-Oxododecanoyl-[acp]. Decanoyl-[acp] + Malonyl-[acyl-carrier protein] <=> 3-Oxododecanoyl-[acp] + CO2 + Acyl-carrier protein (R04963, EC 2.3.1.179, 2.3.1.41). Catalysed by 3-oxoacyl-[acyl-carrier-protein] synthase I: Rpic12D_0315, Rpic12D_3694, Rpic12D_3698; 3-oxoacyl-[acyl-carrier-protein] synthase II: Rpic12D_0984, Rpic12D_3697.
18. 3-Oxododecanoyl-[acp] <=> (3R)-3-Hydroxydodecanoyl-[acyl-carrier protein]. (3R)-3-Hydroxydodecanoyl-[acyl-carrier protein] + NADP+ <=> 3-Oxododecanoyl-[acp] + NADPH + H+ (R04964, EC 1.1.1.100). Catalysed by 3-oxoacyl-[acyl-carrier protein] reductase: Rpic12D_0431, Rpic12D_0982, Rpic12D_1983, Rpic12D_2162, Rpic12D_3696, Rpic12D_3747, Rpic12D_3955.
19. (3R)-3-Hydroxydodecanoyl-[acyl-carrier protein] <=> trans-Dodec-2-enoyl-[acp]. (3R)-3-Hydroxydodecanoyl-[acyl-carrier protein] <=> trans-Dodec-2-enoyl-[acp] + H2O (R04965, EC 4.2.1.59). Catalysed by 3-hydroxyacyl-[acyl-carrier-protein] dehydratase: Rpic12D_1353.
20. trans-Dodec-2-enoyl-[acp] <=> Dodecanoyl-[acyl-carrier protein]. Dodecanoyl-[acyl-carrier protein] + NAD+ <=> trans-Dodec-2-enoyl-[acp] + NADH + H+ (R04724, EC 1.3.1.9). Catalysed by enoyl-[acyl-carrier protein] reductase I: Rpic12D_1107. Alternatively: Dodecanoyl-[acyl-carrier protein] + NADP+ <=> trans-Dodec-2-enoyl-[acp] + NADPH + H+ (R04725, EC 1.3.1.10). Catalysed by enoyl-[acyl-carrier protein] reductase I: Rpic12D_1107.
21. Dodecanoyl-[acyl-carrier protein] + Malonyl-[acyl-carrier protein] => 3-Oxotetradecanoyl-[acp]. Dodecanoyl-[acyl-carrier protein] + Malonyl-[acyl-carrier protein] <=> 3-Oxotetradecanoyl-[acp] + CO2 + Acyl-carrier protein (R04726, EC 2.3.1.179, 2.3.1.41). Catalysed by 3-oxoacyl-[acyl-carrier-protein] synthase I: Rpic12D_0315, Rpic12D_3694, Rpic12D_3698; 3-oxoacyl-[acyl-carrier-protein] synthase II: Rpic12D_0984, Rpic12D_3697.
22. 3-Oxotetradecanoyl-[acp] <=> (3R)-3-Hydroxytetradecanoyl-[acyl-carrier protein]. (3R)-3-Hydroxytetradecanoyl-[acyl-carrier protein] + NADP+ <=> 3-Oxotetradecanoyl-[acp] + NADPH + H+ (R04566, EC 1.1.1.100). Catalysed by 3-oxoacyl-[acyl-carrier protein] reductase: Rpic12D_0431, Rpic12D_0982, Rpic12D_1983, Rpic12D_2162, Rpic12D_3696, Rpic12D_3747, Rpic12D_3955.
23. (3R)-3-Hydroxytetradecanoyl-[acyl-carrier protein] <=> trans-Tetradec-2-enoyl-[acp]. (3R)-3-Hydroxytetradecanoyl-[acyl-carrier protein] <=> trans-Tetradec-2-enoyl-[acp] + H2O (R04568, EC 4.2.1.59). Catalysed by 3-hydroxyacyl-[acyl-carrier-protein] dehydratase: Rpic12D_1353.
24. trans-Tetradec-2-enoyl-[acp] <=> Tetradecanoyl-[acp]. Tetradecanoyl-[acp] + NAD+ <=> trans-Tetradec-2-enoyl-[acp] + NADH + H+ (R04966, EC 1.3.1.9). Catalysed by enoyl-[acyl-carrier protein] reductase I: Rpic12D_1107. Alternatively: Tetradecanoyl-[acp] + NADP+ <=> trans-Tetradec-2-enoyl-[acp] + NADPH + H+ (R04967, EC 1.3.1.10). Catalysed by enoyl-[acyl-carrier protein] reductase I: Rpic12D_1107.
25. Tetradecanoyl-[acp] + Malonyl-[acyl-carrier protein] => 3-Oxohexadecanoyl-[acp]. Tetradecanoyl-[acp] + Malonyl-[acyl-carrier protein] <=> 3-Oxohexadecanoyl-[acp] + CO2 + Acyl-carrier protein (R04968, EC 2.3.1.179, 2.3.1.41). Catalysed by 3-oxoacyl-[acyl-carrier-protein] synthase I: Rpic12D_0315, Rpic12D_3694, Rpic12D_3698; 3-oxoacyl-[acyl-carrier-protein] synthase II: Rpic12D_0984, Rpic12D_3697.
26. 3-Oxohexadecanoyl-[acp] <=> (3R)-3-Hydroxypalmitoyl-[acyl-carrier protein]. (3R)-3-Hydroxypalmitoyl-[acyl-carrier protein] + NADP+ <=> 3-Oxohexadecanoyl-[acp] + NADPH + H+ (R04543, EC 1.1.1.100). Catalysed by 3-oxoacyl-[acyl-carrier protein] reductase: Rpic12D_0431, Rpic12D_0982, Rpic12D_1983, Rpic12D_2162, Rpic12D_3696, Rpic12D_3747, Rpic12D_3955.
27. (3R)-3-Hydroxypalmitoyl-[acyl-carrier protein] <=> trans-Hexadec-2-enoyl-[acp]. (3R)-3-Hydroxypalmitoyl-[acyl-carrier protein] <=> trans-Hexadec-2-enoyl-[acp] + H2O (R04544, EC 4.2.1.59). Catalysed by 3-hydroxyacyl-[acyl-carrier-protein] dehydratase: Rpic12D_1353.
28. trans-Hexadec-2-enoyl-[acp] <=> Hexadecanoyl-[acp]. Hexadecanoyl-[acp] + NAD+ <=> trans-Hexadec-2-enoyl-[acp] + NADH + H+ (R04969, EC 1.3.1.9). Catalysed by enoyl-[acyl-carrier protein] reductase I: Rpic12D_1107. Alternatively: Hexadecanoyl-[acp] + NADP+ <=> trans-Hexadec-2-enoyl-[acp] + NADPH + H+ (R04970, EC 1.3.1.10). Catalysed by enoyl-[acyl-carrier protein] reductase I: Rpic12D_1107.

## Fatty acid biosynthesis, initiation (module M00082, complete in this genome)
1. Acetyl-CoA <=> Malonyl-CoA. ATP + Acetyl-CoA + HCO3- <=> ADP + Orthophosphate + Malonyl-CoA (R00742, EC 6.4.1.2). Catalysed by acetyl-CoA carboxylase, biotin carboxylase subunit: Rpic12D_2622; acetyl-CoA carboxylase carboxyl transferase subunit alpha: Rpic12D_1104; acetyl-CoA carboxylase carboxyl transferase subunit beta: Rpic12D_1810; acetyl-CoA carboxylase biotin carboxyl carrier protein: Rpic12D_2621.
2. Malonyl-CoA => Malonyl-[acyl-carrier protein]. Malonyl-CoA + Acyl-carrier protein <=> CoA + Malonyl-[acyl-carrier protein] (R01626, EC 2.3.1.39). Catalysed by [acyl-carrier-protein] S-malonyltransferase: Rpic12D_0981.
3. From the substrate of step 1: Acetyl-CoA => Acetyl-[acyl-carrier protein]. Reaction R01624. No gene is listed for this step.
4. Acetyl-[acyl-carrier protein] + Malonyl-[acyl-carrier protein] => Acetoacetyl-[acp]. Reaction R04355 (Rpic12D_0315, Rpic12D_3694, Rpic12D_3698, Rpic12D_0984, Rpic12D_3697), as in step 1 of module M00083.
- Alternative to steps 3-4: Acetyl-CoA + Malonyl-[acyl-carrier protein] => Acetoacetyl-[acp]. Acetyl-CoA + Malonyl-[acyl-carrier protein] <=> Acetoacetyl-[acp] + CoA + CO2 (R10707, EC 2.3.1.180). Catalysed by 3-oxoacyl-[acyl-carrier-protein] synthase III: Rpic12D_0980.

## Further reactions
- Hexadecanoic acid => Palmitoyl-CoA. ATP + Hexadecanoic acid + CoA <=> AMP + Palmitoyl-CoA + Diphosphate (R01280, EC 6.2.1.3). Catalysed by long-chain-fatty-acid---CoA ligase: Rpic12D_0116, Rpic12D_0428, Rpic12D_2739, Rpic12D_3362, Rpic12D_4093.
- Acyl-[acyl-carrier protein] + Malonyl-[acyl-carrier protein] => 3-Oxoacyl-[acyl-carrier protein]. Acyl-[acyl-carrier protein] + Malonyl-[acyl-carrier protein] <=> 3-Oxoacyl-[acyl-carrier protein] + CO2 + Acyl-carrier protein (R02768, EC 2.3.1.179, 2.3.1.41). Catalysed by 3-oxoacyl-[acyl-carrier-protein] synthase I: Rpic12D_0315, Rpic12D_3694, Rpic12D_3698; 3-oxoacyl-[acyl-carrier-protein] synthase II: Rpic12D_0984, Rpic12D_3697.
- 3-Oxoacyl-[acyl-carrier protein] <=> (3R)-3-Hydroxyacyl-[acyl-carrier protein]. (3R)-3-Hydroxyacyl-[acyl-carrier protein] + NADP+ <=> 3-Oxoacyl-[acyl-carrier protein] + NADPH + H+ (R02767, EC 1.1.1.100). Catalysed by 3-oxoacyl-[acyl-carrier protein] reductase: Rpic12D_0431, Rpic12D_0982, Rpic12D_1983, Rpic12D_2162, Rpic12D_3696, Rpic12D_3747, Rpic12D_3955.
- (3R)-3-Hydroxyacyl-[acyl-carrier protein] <=> trans-2,3-Dehydroacyl-[acyl-carrier protein]. (3R)-3-Hydroxyacyl-[acyl-carrier protein] <=> trans-2,3-Dehydroacyl-[acyl-carrier protein] + H2O (R10208, EC 4.2.1.59). Catalysed by 3-hydroxyacyl-[acyl-carrier-protein] dehydratase: Rpic12D_1353.
- trans-2,3-Dehydroacyl-[acyl-carrier protein] <=> Acyl-[acyl-carrier protein]. Acyl-[acyl-carrier protein] + NAD+ <=> trans-2,3-Dehydroacyl-[acyl-carrier protein] + NADH + H+ (R01403, EC 1.3.1.9). Catalysed by enoyl-[acyl-carrier protein] reductase I: Rpic12D_1107.
- trans-2,3-Dehydroacyl-[acyl-carrier protein] <=> Acyl-[acyl-carrier protein]. Acyl-[acyl-carrier protein] + NADP+ <=> trans-2,3-Dehydroacyl-[acyl-carrier protein] + NADPH + H+ (R01404, EC 1.3.1.10). Catalysed by enoyl-[acyl-carrier protein] reductase I: Rpic12D_1107.
- Hexadecanoyl-[acp] + Malonyl-[acyl-carrier protein] => 3-Oxostearoyl-[acp]. Hexadecanoyl-[acp] + Malonyl-[acyl-carrier protein] <=> 3-Oxostearoyl-[acp] + Acyl-carrier protein + CO2 (R07762, EC 2.3.1.179, 2.3.1.41). Catalysed by 3-oxoacyl-[acyl-carrier-protein] synthase I: Rpic12D_0315, Rpic12D_3694, Rpic12D_3698; 3-oxoacyl-[acyl-carrier-protein] synthase II: Rpic12D_0984, Rpic12D_3697.
- 3-Oxostearoyl-[acp] <=> (3R)-3-Hydroxyoctadecanoyl-[acyl-carrier protein]. 3-Oxostearoyl-[acp] + NADPH + H+ <=> (3R)-3-Hydroxyoctadecanoyl-[acyl-carrier protein] + NADP+ (R07763, EC 1.1.1.100). Catalysed by 3-oxoacyl-[acyl-carrier protein] reductase: Rpic12D_0431, Rpic12D_0982, Rpic12D_1983, Rpic12D_2162, Rpic12D_3696, Rpic12D_3747, Rpic12D_3955.
- (3R)-3-Hydroxyoctadecanoyl-[acyl-carrier protein] <=> (2E)-Octadecenoyl-[acp]. (3R)-3-Hydroxyoctadecanoyl-[acyl-carrier protein] <=> (2E)-Octadecenoyl-[acp] + H2O (R07764, EC 2.3.1.-, 4.2.1.-). Catalysed by 3-hydroxyacyl-[acyl-carrier-protein] dehydratase: Rpic12D_1353.
- (2E)-Octadecenoyl-[acp] <=> Octadecanoyl-[acyl-carrier protein]. (2E)-Octadecenoyl-[acp] + NADH + H+ <=> Octadecanoyl-[acyl-carrier protein] + NAD+ (R07765, EC 1.3.1.9). Catalysed by enoyl-[acyl-carrier protein] reductase I: Rpic12D_1107.
- Long-chain fatty acid => Long-chain acyl-CoA. ATP + Long-chain fatty acid + CoA <=> AMP + Diphosphate + Long-chain acyl-CoA (R00390, EC 6.2.1.3). Catalysed by long-chain-fatty-acid---CoA ligase: Rpic12D_0116, Rpic12D_0428, Rpic12D_2739, Rpic12D_3362, Rpic12D_4093.

## Other genes on the map
- Rpic12D_0322: acyl carrier protein [K02078]
- Rpic12D_0983: acyl carrier protein [K02078]
- Rpic12D_3572: conserved hypothetical protein [K02078]
- Rpic12D_3685: putative acyl-carrier protein [K02078]
- Rpic12D_3686: phosphopantetheine-binding [K02078]

## Modules complete in this genome
- beta-Oxidation, acyl-CoA synthesis (M00086)
- Fatty acid biosynthesis, initiation (M00082)
- Fatty acid biosynthesis, elongation (M00083)
